A KEGG organism pathway
Organism: Salmonella enterica subsp. enterica serovar Typhimurium 798 (Prokaryotes > Bacteria > Enterobacteria > Salmonella)
Genes are placed on KEGG's reference pathway by orthology. The organism may not use every step.

[Reaction sequence 1 (genes listed for only part of it)]
1) L-Aspartate => 4-Phospho-L-aspartate. ATP + L-Aspartate <=> ADP + 4-Phospho-L-aspartate (R00480, EC 2.7.2.4). Catalysed by aspartate kinase: lysC (UMN798_4578); bifunctional aspartokinase / homoserine dehydrogenase 1: thrA (UMN798_0001); bifunctional aspartokinase / homoserine dehydrogenase 2: metL (UMN798_4446).
2) 4-Phospho-L-aspartate => L-Aspartate 4-semialdehyde. L-Aspartate 4-semialdehyde + Orthophosphate + NADP+ <=> 4-Phospho-L-aspartate + NADPH + H+ (R02291, EC 1.2.1.11). Catalysed by aspartate-semialdehyde dehydrogenase: asd (UMN798_3842).
3) L-Aspartate 4-semialdehyde <=> L-Homoserine. L-Homoserine + NAD+ <=> L-Aspartate 4-semialdehyde + NADH + H+ (R01773, EC 1.1.1.3). Catalysed by bifunctional aspartokinase / homoserine dehydrogenase 1: thrA; bifunctional aspartokinase / homoserine dehydrogenase 2: metL. Alternatively: L-Homoserine + NADP+ <=> L-Aspartate 4-semialdehyde + NADPH + H+ (R01775, EC 1.1.1.3). Catalysed by bifunctional aspartokinase / homoserine dehydrogenase 1: thrA; bifunctional aspartokinase / homoserine dehydrogenase 2: metL.
4) L-Homoserine <=> O-Succinyl-L-homoserine. Succinyl-CoA + L-Homoserine <=> CoA + O-Succinyl-L-homoserine (R01777, EC 2.3.1.46). Catalysed by homoserine O-succinyltransferase/O-acetyltransferase: metA (UMN798_4532).
5) O-Succinyl-L-homoserine => L-Cystathionine. O-Succinyl-L-homoserine + L-Cysteine <=> L-Cystathionine + Succinate (R03260, EC 2.5.1.48). Catalysed by cystathionine gamma-synthase: metB (UMN798_4445).
6) From the product of step 3: L-Homoserine => O-Phospho-L-homoserine. ATP + L-Homoserine <=> ADP + O-Phospho-L-homoserine (R01771, EC 2.7.1.39). Catalysed by homoserine kinase: thrB (UMN798_0002).
7) O-Phospho-L-homoserine => L-Cystathionine. Reaction R13363. No gene is listed for this step.
8) L-Cystathionine => L-Homocysteine. L-Cystathionine + H2O <=> L-Homocysteine + Ammonia + Pyruvate (R01286, EC 4.4.1.13). Catalysed by cysteine-S-conjugate beta-lyase: metC (UMN798_3436); cysteine-S-conjugate beta-lyase: UMN798_1630.
9) L-Homocysteine => L-Methionine. 5-Methyltetrahydrofolate + L-Homocysteine <=> Tetrahydrofolate + L-Methionine (R00946, EC 2.1.1.13). Catalysed by 5-methyltetrahydrofolate--homocysteine methyltransferase: metH (UMN798_4540). Alternatively: 5-Methyltetrahydropteroyltri-L-glutamate + L-Homocysteine <=> Tetrahydropteroyltri-L-glutamate + L-Methionine (R04405, EC 2.1.1.14). Catalysed by 5-methyltetrahydropteroyltriglutamate--homocysteine methyltransferase: metE (UMN798_4303).

[Reaction sequence 2]
1) L-Serine <=> O-Acetyl-L-serine. L-Serine + Acetyl-CoA <=> O-Acetyl-L-serine + CoA (R00586, EC 2.3.1.30). Catalysed by serine O-acetyltransferase: cysE (UMN798_4019).
2) O-Acetyl-L-serine + Hydrogen sulfide => L-Cysteine. O-Acetyl-L-serine + Hydrogen sulfide <=> L-Cysteine + Acetate (R00897, EC 2.5.1.47). Catalysed by cysteine synthase: cysK (UMN798_2624), UMN798_0502.

[Reaction sequence 3 (genes listed for only part of it)]
1) L-Methionine => S-Adenosyl-L-methionine. Orthophosphate + Diphosphate + S-Adenosyl-L-methionine <=> ATP + L-Methionine + H2O (R00177, EC 2.5.1.6). Catalysed by S-adenosylmethionine synthetase: metK (UMN798_3359).
2) S-Adenosyl-L-methionine => S-Adenosyl-L-homocysteine. Reaction R10404. No gene is listed for this step.
3) S-Adenosyl-L-homocysteine => S-Ribosyl-L-homocysteine. S-Adenosyl-L-homocysteine + H2O <=> S-Ribosyl-L-homocysteine + Adenine (R00194, EC 3.2.2.9). Catalysed by adenosylhomocysteine nucleosidase: mtn (UMN798_0228).
4) S-Ribosyl-L-homocysteine => L-Homocysteine. S-Ribosyl-L-homocysteine <=> (S)-4,5-Dihydroxypentane-2,3-dione + L-Homocysteine (R01291, EC 4.4.1.21). Catalysed by S-ribosylhomocysteine lyase: luxS (UMN798_3061).
5) L-Homocysteine => L-Cystathionine. Reaction R10305. No gene is listed for this step.
6) L-Cystathionine <=> L-Cysteine. Reaction R01001. No gene is listed for this step.

[Further reactions]
  S-Adenosyl-L-methionine => S-Adenosylmethioninamine. S-Adenosyl-L-methionine + H+ <=> S-Adenosylmethioninamine + CO2 (R00178, EC 4.1.1.50). Catalysed by S-adenosylmethionine decarboxylase: speD (UMN798_0184).
  S-Adenosylmethioninamine => 5'-Methylthioadenosine. S-Adenosylmethioninamine + Putrescine <=> 5'-Methylthioadenosine + Spermidine (R01920, EC 2.5.1.16). Catalysed by spermidine synthase: speE (UMN798_0185).
  5'-Methylthioadenosine => 5-Methylthio-D-ribose. 5'-Methylthioadenosine + H2O <=> Adenine + 5-Methylthio-D-ribose (R01401, EC 3.2.2.9). Catalysed by adenosylhomocysteine nucleosidase: mtn.
  5'-Methylthioadenosine => S-Methyl-5-thio-D-ribose 1-phosphate. 5'-Methylthioadenosine + Orthophosphate <=> Adenine + S-Methyl-5-thio-D-ribose 1-phosphate (R01402, EC 2.4.2.28). Catalysed by purine-nucleoside/S-methyl-5'-thioadenosine phosphorylase / adenosine deaminase: UMN798_2870.
  4-Methylthio-2-oxobutanoic acid => L-Methionine. 4-Methylthio-2-oxobutanoic acid + L-Glutamate <=> L-Methionine + 2-Oxoglutarate (R07396, EC 2.6.1.57). Catalysed by aromatic-amino-acid transaminase: tyrB (UMN798_4607).
  S-Adenosyl-L-methionine => S-Adenosyl-L-homocysteine. S-Adenosyl-L-methionine + DNA cytosine <=> S-Adenosyl-L-homocysteine + 5-Methylcytosine in DNA (R04858, EC 2.1.1.37). Catalysed by DNA (cytosine-5)-methyltransferase 1: dcm (UMN798_2099).
  L-Homoserine => O-Acetyl-L-homoserine. Acetyl-CoA + L-Homoserine <=> CoA + O-Acetyl-L-homoserine (R01776, EC 2.3.1.31). Catalysed by homoserine O-succinyltransferase/O-acetyltransferase: metA.
  O-Acetyl-L-homoserine => L-Homocysteine. O-Acetyl-L-homoserine + Thiosulfate + Thioredoxin + H+ <=> L-Homocysteine + Sulfite + Thioredoxin disulfide + Acetate (R02026). Catalysed by cystathionine gamma-synthase: metB.
  O-Acetyl-L-homoserine => L-Cystathionine. O-Acetyl-L-homoserine + L-Cysteine <=> L-Cystathionine + Acetate (R03217, EC 2.5.1.48). Catalysed by cystathionine gamma-synthase: metB.
  O-Succinyl-L-homoserine => 2-Oxobutanoate. O-Succinyl-L-homoserine + H2O <=> 2-Oxobutanoate + Succinate + Ammonia (R00999, EC 2.5.1.48). Catalysed by cystathionine gamma-synthase: metB.
  2-Oxobutanoate <=> (S)-2-Aminobutanoate. (S)-2-Aminobutanoate + 2-Oxoglutarate <=> 2-Oxobutanoate + L-Glutamate (R10991, EC 2.6.1.42). Catalysed by branched-chain amino acid aminotransferase: ilvE (UMN798_4240).
  (S)-2-Aminobutanoate => gamma-L-Glutamyl-L-2-aminobutyrate. ATP + L-Glutamate + (S)-2-Aminobutanoate <=> ADP + Orthophosphate + gamma-L-Glutamyl-L-2-aminobutyrate (R10993, EC 6.3.2.2). Catalysed by glutamate---cysteine ligase: gshA (UMN798_3062).
  O-Succinyl-L-homoserine => L-Homocysteine. O-Succinyl-L-homoserine + Hydrogen sulfide <=> L-Homocysteine + Succinate (R01288, EC 2.5.1.48). Catalysed by cystathionine gamma-synthase: metB.
  L-Cysteine <=> Pyruvate. L-Cysteine + H2O <=> Hydrogen sulfide + Pyruvate + Ammonia (R00782, EC 4.4.1.13, 4.4.1.28). Catalysed by cysteine-S-conjugate beta-lyase: metC; cysteine-S-conjugate beta-lyase: UMN798_1630; L-cysteine desulfidase: UMN798_0502.
  3-Sulfino-L-alanine => 3-Sulfinylpyruvate. 3-Sulfino-L-alanine + 2-Oxoglutarate <=> 3-Sulfinylpyruvate + L-Glutamate (R02619, EC 2.6.1.1). Catalysed by aspartate aminotransferase: aspC (UMN798_1037).
  Mercaptopyruvate => Pyruvate. Mercaptopyruvate + Thioredoxin <=> Hydrogen sulfide + Pyruvate + Thioredoxin disulfide (R03105, EC 2.8.1.2). Catalysed by thiosulfate/3-mercaptopyruvate sulfurtransferase: sseA (UMN798_2733).
  L-Cysteine <=> Mercaptopyruvate. L-Cysteine + 2-Oxoglutarate <=> Mercaptopyruvate + Glutamate (R00896, EC 2.6.1.1). Catalysed by aspartate aminotransferase: aspC.
  L-Cysteate <=> 3-Sulfopyruvate. L-Cysteate + 2-Oxoglutarate <=> 3-Sulfopyruvate + L-Glutamate (R02433, EC 2.6.1.1). Catalysed by aspartate aminotransferase: aspC.
  L-Cysteine <=> D-Cysteine (R00903, EC 5.1.1.10). Catalysed by amino-acid racemase: UMN798_3276.
  D-Cysteine => Pyruvate. D-Cysteine + H2O <=> Hydrogen sulfide + Ammonia + Pyruvate (R01874, EC 4.4.1.15). Catalysed by D-cysteine desulfhydrase: dcyD (UMN798_2060).
  L-Cystine => Thiocysteine. L-Cystine + H2O <=> Pyruvate + Ammonia + Thiocysteine (R02408, EC 4.4.1.13). Catalysed by cysteine-S-conjugate beta-lyase: metC; cysteine-S-conjugate beta-lyase: UMN798_1630.
  L-Serine => Dehydroalanine. L-Serine <=> Dehydroalanine + H2O (R00590, EC 4.3.1.17). Catalysed by L-serine dehydratase: sdaA (UMN798_1922), sdaC (UMN798_2371), sdaB (UMN798_3229), tdcG (UMN798_3524).
  O-Phospho-L-serine <=> 3-Phosphonooxypyruvate. O-Phospho-L-serine + 2-Oxoglutarate <=> 3-Phosphonooxypyruvate + L-Glutamate (R04173, EC 2.6.1.52). Catalysed by phosphoserine aminotransferase: serC (UMN798_1015).
  3-Phosphonooxypyruvate <=> 3-Phospho-D-glycerate. 3-Phospho-D-glycerate + NAD+ <=> 3-Phosphonooxypyruvate + NADH + H+ (R01513, EC 1.1.1.95). Catalysed by D-3-phosphoglycerate dehydrogenase / 2-oxoglutarate reductase: serA (UMN798_3328).
  O-Phospho-L-serine => L-Cysteine. O-Phospho-L-serine + Hydrogen sulfide <=> L-Cysteine + Orthophosphate (R07274, EC 2.5.1.47). Catalysed by cysteine synthase: cysK, UMN798_0502.
  O-Acetyl-L-serine => S-Sulfo-L-cysteine. O-Acetyl-L-serine + Thiosulfate <=> S-Sulfo-L-cysteine + Acetate (R03132, EC 2.5.1.144). Catalysed by S-sulfo-L-cysteine synthase (O-acetyl-L-serine-dependent): cysM (UMN798_2635).
  L-Methionine S-oxide => L-Methionine. L-Methionine + Thioredoxin disulfide + H2O <=> L-Methionine S-oxide + Thioredoxin (R02025, EC 1.8.4.14). Catalysed by L-methionine (R)-S-oxide reductase: UMN798_1944.
  (2R)-3-Sulfolactate <=> 3-Sulfopyruvate. (2R)-3-Sulfolactate + NAD+ <=> 3-Sulfopyruvate + NADH + H+ (R07136, EC 1.1.1.37). Catalysed by malate dehydrogenase: mdh (UMN798_3652).

[Compounds on the reference map, across all species]
S-Adenosyl-L-methionine; S-Adenosyl-L-homocysteine; Pyruvate; L-Alanine; L-Aspartate; Glutathione; Sulfate; L-Serine; L-Methionine; Sulfite; L-Cysteine; 2-Oxobutanoate; L-Homocysteine; 5'-Methylthioadenosine; 3-Phospho-D-glycerate; L-Homoserine; Hydrogen sulfide; Methanethiol; L-Aspartate 4-semialdehyde; L-Cystine; L-Cysteate; 3-Sulfino-L-alanine; D-Cysteine; Mercaptopyruvate; O-Acetyl-L-serine; O-Phospho-L-serine; O-Acetyl-L-homoserine; O-Succinyl-L-homoserine; S-Adenosylmethioninamine; 4-Methylthio-2-oxobutanoic acid; 1-Aminocyclopropane-1-carboxylate; L-Homocystine; Thiocysteine; Dehydroalanine; L-Cystathionine; (S)-2-Aminobutanoate; L-Methionine S-oxide; 4-Phospho-L-aspartate; 5-Methylthio-D-ribose; N-Formylmethionine; 3-Phosphonooxypyruvate; S-Inosyl-L-homocysteine; S-Ribosyl-L-homocysteine; S-Methyl-5-thio-D-ribose 1-phosphate; S-Methyl-5-thio-D-ribulose 1-phosphate; Nicotianamine; Aminoacyl-L-methionine; S-Glutathionyl-L-cysteine; 3-Sulfinylpyruvate; 3-Sulfopyruvate; 3-Mercaptolactate; S-Sulfo-L-cysteine; Ethylene; 3-(Methylthio)propanoate; Sulfur dioxide; 1-Deoxy-D-xylulose 5-phosphate; HSO3-; (S)-3-Sulfolactate; (2R)-3-Sulfolactate; 1,2-Dihydroxy-5-(methylthio)pent-1-en-3-one; 2,3-Diketo-5-methylthiopentyl-1-phosphate; 2-Hydroxy-3-keto-5-methylthiopentenyl-1-phosphate; N-Acyl-L-homoserine lactone; 5'-S-Methyl-5'-thioinosine; gamma-L-Glutamyl-L-2-aminobutyrate; Ophthalmate; S-Methyl-1-thio-D-xylulose 5-phosphate

Name of this pathway: Cysteine and methionine metabolism - Salmonella enterica subsp. enterica serovar Typhimurium 798
KEGG pathway sef00270
Class: Metabolism > Amino acid metabolism

Cysteine and methionine are sulfur-containing amino acids. Cysteine is synthesized from serine through different pathways in different organism groups. In bacteria and plants, cysteine is converted from serine (via acetylserine) by transfer of hydrogen sulfide. In animals, methionine-derived homocysteine is used as sulfur source and its condensation product with serine (cystathionine) is converted to cysteine. Cysteine is metabolized to pyruvate in multiple routes. Methionine is an essential amino acid, which animals cannot synthesize. In bacteria and plants, methionine is synthesized from aspartate. S-Adenosylmethionine (SAM), synthesized from methionine and ATP, is a methyl group donor in many important transfer reactions including DNA methylation for regulation of gene expression. SAM may also be used to regenerate methionine in the methionine salvage pathway.

[Modules complete in this genome]
  Cysteine biosynthesis, serine => cysteine (M00021)
  Methionine biosynthesis, aspartate => homoserine => methionine (M00017)

[Related pathways]
  Glycolysis / Gluconeogenesis; Alanine, aspartate and glutamate metabolism; Glycine, serine and threonine metabolism; Valine, leucine and isoleucine biosynthesis; Taurine and hypotaurine metabolism; Glutathione metabolism; Pyruvate metabolism; Propanoate metabolism; Pantothenate and CoA biosynthesis; Terpenoid backbone biosynthesis; Sulfur metabolism
